# Cardiolipin Biosynthesis CL(i-12:0/a-15:0/16:0/23:0) (SMP0414566)

Organism: Mus musculus
Category: Metabolite Pathway / Metabolic

## Description
Cardiolipin (CL) is an important component of the inner mitochondrial membrane where it constitutes about 20% of the total lipid composition. It is essential for the optimal function of numerous enzymes that are involved in mitochondrial energy metabolism (Wikipedia). Cardiolipin biosynthesis occurs mainly in the mitochondria, but there also exists an alternative synthesis route for CDP-diacylglycerol that takes place in the endoplasmic reticulum. This second route may supplement this pathway. All membrane-localized enzymes are coloured dark green in the image. First, dihydroxyacetone phosphate (or glycerone phosphate) from glycolysis is used by the cytosolic enzyme glycerol-3-phosphate dehydrogenase [NAD(+)] to synthesize sn-glycerol 3-phosphate. Second, the mitochondrial outer membrane enzyme glycerol-3-phosphate acyltransferase esterifies an acyl-group to the sn-1 position of sn-glycerol 3-phosphate to form 1-acyl-sn-glycerol 3-phosphate (lysophosphatidic acid or LPA). Third, the enzyme 1-acyl-sn-glycerol-3-phosphate acyltransferase converts LPA into phosphatidic acid (PA or 1,2-diacyl-sn-glycerol 3-phosphate) by esterifying an acyl-group to the sn-2 position of the glycerol backbone. PA is then transferred to the inner mitochondrial membrane to continue cardiolipin synthesis. Fourth, magnesium-dependent phosphatidate cytidylyltransferase catalyzes the conversion of PA into CDP-diacylglycerol. Fifth, CDP-diacylglycerol--glycerol-3-phosphate 3-phosphatidyltransferase synthesizes phosphatidylglycerophosphate (PGP). Sixth, phosphatidylglycerophosphatase and protein-tyrosine phosphatase dephosphorylates PGP to form phosphatidylglycerol (PG). Last, cardiolipin synthase catalyzes the synthesis of cardiolipin by transferring a phosphatidyl group from a second CDP-diacylglycerol to PG. It requires a divalent metal cation cofactor.

## Reactions among these elements
1. Dihydroxyacetone phosphate + NADH => Glycerol 3-phosphate + NAD; catalysed by Glycerol-3-phosphate dehydrogenase [NAD(+)], cytoplasmic (Gpd1)
2. Isododecanoyl-CoA + Glycerol 3-phosphate => Coenzyme A + LysoPA(i-12:0/0:0); catalysed by Glycerol-3-phosphate acyltransferase
3. LysoPA(i-12:0/0:0) + Anteisopentadecanoyl-CoA => PA(i-12:0/a-15:0) + Coenzyme A; catalysed by 1-Acyl-sn-glycerol-3-phosphate acyltransferase epsilon
4. Cytidine triphosphate + PA(i-12:0/a-15:0) => Pyrophosphate + CDP-DG(i-12:0/a-15:0); catalysed by Phosphatidate cytidylyltransferase 2
5. CDP-DG(i-12:0/a-15:0) + Glycerol 3-phosphate => PGP(i-12:0/a-15:0) + Cytidine monophosphate; catalysed by CDP-diacylglycerol--glycerol-3-phosphate 3-phosphatidyltransferase, mitochondrial

## Proteins
Glycerol-3-phosphate dehydrogenase [NAD(+)], cytoplasmic (Gpd1, P13707); Glycerol-3-phosphate dehydrogenase [NAD(+)], cytoplasmic (Gpd1, Q5DTS5); 1-Acyl-sn-glycerol-3-phosphate acyltransferase epsilon (Agpat5, Q9D1E8); 1-acyl-sn-glycerol-3-phosphate acyltransferase epsilon (Agpat5, Q8CGN6); Phosphatidate cytidylyltransferase 2 (Cds2, Q99L43); Phosphatidate cytidylyltransferase 2 (Cds2, Q6NSU1); CDP-diacylglycerol--glycerol-3-phosphate 3-phosphatidyltransferase, mitochondrial (Pgs1, Q8BHF7); CDP-diacylglycerol--glycerol-3-phosphate 3-phosphatidyltransferase, mitochondrial (Pgs1, Q8R4R7); Phosphatidylglycerophosphatase and protein-tyrosine phosphatase 1 (Ptpmt1, Q66GT5); Phosphatidylglycerophosphatase and protein-tyrosine phosphatase 1 (Ptpmt1, Q9D622); Glycerol-3-phosphate acyltransferase; Cardiolipin synthase

## Genes in the diagram
Gpam, Crls1

## Metabolites
Anteisopentadecanoyl-CoA; CDP-DG(i-12:0/a-15:0); Coenzyme A; Cytidine monophosphate; Cytidine triphosphate; Dihydroxyacetone phosphate; Glycerol 3-phosphate; Hydrogen Ion; Isododecanoyl-CoA; LysoPA(i-12:0/0:0); NAD; NADH; PA(i-12:0/a-15:0); PG(16:0/16:0); PGP(i-12:0/a-15:0); Phosphate; Pyrophosphate; Water

## References
PMID 3027100, PMID 3755721, PMID 3015943, PMID 1721057, PMID 16682971, PMID 16141072